P. pastoris model iMT1026 v3 (27410/group-assignment-2021-group-8-malonic-acid-in-k-phaffii): Folate Metabolism
Organism: Komagataella phaffii GS115
31 reactions and 19 genes.

1. Dihydroneopterin monophosphate dephosphorylase (DNMPPA), EC 3.6.1, 3.6.1.-
   H2O + Dihydroneopterin monophosphate → Phosphate + Dihydroneopterin  (cytosol)
   Genes: PAS_chr4_0405

2. dihydrofolate reductase, mitochondrial (DHFRim), EC 1.5.1.3
   H+ + NADPH + 7,8-Dihydrofolate → NADP + Tetrahydrofolate  (mitochondria)
   Genes: PAS_chr1-4_0697

3. formate-tetrahydrofolate ligase, mitochondrial irreversible (FTHFLmi), EC 6.3.4.3
   ATP + Tetrahydrofolate + Formate → Phosphate + ADP + 10-Formyltetrahydrofolate  (mitochondria)
   Genes: PAS_chr1-4_0632

4. methenyltetrahydrifikate cyclohydrolase, mitochondrial (MTHFCm), EC 3.5.4.9
   H2O + 5,10-Methenyltetrahydrofolate ⇌ H+ + 10-Formyltetrahydrofolate  (mitochondria)
   Genes: PAS_chr1-4_0632

5. GTP 8,9-hydrolase (GTP89H), EC 3.5.4.16
   H2O + H+ + GTP → Formamidopyrimidine nucleoside triphosphate  (cytosol)
   Genes: PAS_chr1-1_0062

6. formamidopyrimidine nucleoside triphosphate amidohydrolase (FAPTPAH), EC 3.5.4.16
   H2O + Formamidopyrimidine nucleoside triphosphate → 2 H+ + Formate + 2,5-Diaminopyrimidine nucleoside triphosphate  (cytosol)
   Genes: PAS_chr1-1_0062

7. 2,5-Diaminopyrimidine nucleoside triphosphate mutase (25DAPTPM), EC 3.5.4.16
   2,5-Diaminopyrimidine nucleoside triphosphate → 2,5-Diamino-6-(5'-triphosphoryl-3',4'-trihydroxy-2'-oxopentyl)-amino-4-oxopyrimidine  (cytosol)
   Genes: PAS_chr1-1_0062

8. 2-Amino-4-hydroxy-6-(erythro-1,2,3-trihydroxypropyl) dihydropteridine triphosphate hydrolase (OXPTPH), EC 3.5.4.16
   2,5-Diamino-6-(5'-triphosphoryl-3',4'-trihydroxy-2'-oxopentyl)-amino-4-oxopyrimidine → H2O + 2-Amino-4-hydroxy-6-(erythro-1,2,3-trihydroxypropyl)dihydropteridine triphosphate  (cytosol)
   Genes: PAS_chr1-1_0062

9. alkaline phosphatase (Dihydroneopterin) (AKP1), EC 3.1.3.1
   3 H2O + 2-Amino-4-hydroxy-6-(erythro-1,2,3-trihydroxypropyl)dihydropteridine triphosphate → 2 H+ + 3 Phosphate + Dihydroneopterin  (cytosol)
   Genes: PAS_chr2-2_0084

10. formate-tetrahydrofolate ligase (FTHFLi), EC 6.3.4.3
   ATP + Formate + Tetrahydrofolate → Phosphate + ADP + 10-Formyltetrahydrofolate  (cytosol)
   Genes: PAS_chr1-4_0632

11. N-Formyl-tyrosine synthase (NFORTYRS)
   L-Tyrosine + 10-Formyltetrahydrofolate → H+ + Tetrahydrofolate + N-Formyl-L-tyrosine  (cytosol)

12. Tetrahydrofolate:L-glutamate gamma-ligase (ADP-forming) (THFGLUS), EC 6.3.2.17
   L-Glutamate + ATP + Tetrahydrofolate ⇌ H+ + Phosphate + ADP + Tetrahydrofolyl-[Glu](2)  (cytosol)
   Genes: PAS_chr1-4_0009 or PAS_chr4_0196

13. methenyltetrahydrofolate cyclohydrolase (MTHFC), EC 3.5.4.9
   H2O + 5,10-Methenyltetrahydrofolate ⇌ H+ + 10-Formyltetrahydrofolate  (cytosol)
   Genes: PAS_chr1-4_0632

14. folate reductase (FOLR2m), EC 1.5.1.3
   NADP + 7,8-Dihydrofolate ⇌ H+ + NADPH + Folate  (mitochondria)
   Genes: PAS_chr1-4_0697

15. 5,6,7,8-Tetrahydrofolate:NADP+ oxidoreductase (FOLR), EC 1.5.1.3
   2 H+ + 2 NADPH + Folate → 2 NADP + Tetrahydrofolate  (mitochondria)
   Genes: PAS_chr1-4_0697

16. 4-amino-4-deoxychorismate synthase (ADCS), EC 2.6.1.85
   L-Glutamine + chorismate → L-Glutamate + 4-amino-4-deoxychorismate  (cytosol)
   Genes: PAS_chr2-2_0075

17. 4-aminobenzoate synthase (ADCL), EC 4.1.3.38
   4-amino-4-deoxychorismate → H+ + Pyruvate + 4-Aminobenzoate  (cytosol)
   Genes: PAS_chr4_0940

18. dihydropteroate synthase (DHPS), EC 2.5.1.15
   2-Amino-4-hydroxy-6-hydroxymethyl-7,8-dihydropteridine + 4-Aminobenzoate → H2O + Dihydropteroate  (cytosol)
   Genes: PAS_chr2-2_0302

19. dihydrofolate synthase (DHFS), EC 6.3.2.12
   L-Glutamate + ATP + Dihydropteroate → H+ + Phosphate + ADP + 7,8-Dihydrofolate  (cytosol)
   Genes: PAS_chr1-4_0009 or PAS_chr4_0196

20. dihydrofolate reductase (irreversible) (DHFRi), EC 1.5.1.3
   H+ + NADPH + 7,8-Dihydrofolate → NADP + Tetrahydrofolate  (cytosol)
   Genes: PAS_chr1-4_0697

21. dihydropteroate synthase (FOLD3), EC 2.5.1.15
   4-Aminobenzoate + 2-Amino-4-hydroxy-6-hydroxymethyl-7,8-dihydropteridine diphosphate → Diphosphate + Dihydropteroate  (cytosol)
   Genes: PAS_chr2-2_0302

22. dihydroneopterin aldolase (DHNPAm), EC 4.1.2.25
   Dihydroneopterin → 2-Amino-4-hydroxy-6-hydroxymethyl-7,8-dihydropteridine + Glycolaldehyde  (mitochondria)
   Genes: PAS_chr2-2_0302

23. dihydropteroate synthase, mitochondrial (DHPSm), EC 2.5.1.15
   2-Amino-4-hydroxy-6-hydroxymethyl-7,8-dihydropteridine + 4-Aminobenzoate → H2O + Dihydropteroate  (mitochondria)
   Genes: PAS_chr2-2_0302

24. 2-amino-4-hydroxy-6-hydroxymethyldihydropteridine diphosphokinase, mitochondrial (HPPKm), EC 2.7.6.3
   ATP + 2-Amino-4-hydroxy-6-hydroxymethyl-7,8-dihydropteridine → H+ + AMP + 2-Amino-4-hydroxy-6-hydroxymethyl-7,8-dihydropteridine diphosphate  (mitochondria)
   Genes: PAS_chr2-2_0302

25. dihydropteroate synthase, mitochondrial (FOLD3m), EC 2.5.1.15
   2-Amino-4-hydroxy-6-hydroxymethyl-7,8-dihydropteridine diphosphate + 4-Aminobenzoate → Diphosphate + Dihydropteroate  (mitochondria)
   Genes: PAS_chr2-2_0302

26. 5-formethyltetrahydrofolate cyclo-ligase (FTHFCL), EC 6.3.3.2
   ATP + 5-Formyltetrahydrofolate → Phosphate + ADP + 5,10-Methenyltetrahydrofolate  (cytosol)
   Genes: PAS_chr4_0247

27. methylenetetrahydrofolate dehydrogenase (NADP) (MTHFD), EC 1.5.1.15
   NADP + 5,10-Methylenetetrahydrofolate ⇌ NADPH + 5,10-Methenyltetrahydrofolate  (cytosol)
   Genes: PAS_chr1-3_0220

28. methylenetetrahydrofolate dehydrogenase (NAD) (MTHFD2i), EC 1.5.1.15
   NAD+ + 5,10-Methylenetetrahydrofolate → NADH + 5,10-Methenyltetrahydrofolate  (cytosol)
   Genes: PAS_chr1-3_0220

29. methylenetetrahydrofolate dehydrogenase (NADP), mitochondrial (MTHFDm), EC 1.5.1.15
   NADP + 5,10-Methylenetetrahydrofolate ⇌ NADPH + 5,10-Methenyltetrahydrofolate  (mitochondria)
   Genes: PAS_chr1-4_0632

30. tetrahydrofolate aminomethyltransferase, mitochondrial (THFATm), EC 2.1.2.10
   H2O + 5,10-Methenyltetrahydrofolate → H+ + 5-Formyltetrahydrofolate  (mitochondria)
   Genes: PAS_FragB_0053 or PAS_chr2-2_0492 or PAS_FragB_0009 or (PAS_chr1-4_0593 and PAS_chr2-2_0294)

31. 5,10-methylenetetrahydrofolatereductase (NADPH) (MTHFR3), EC 1.5.1.20
   H+ + NADPH + 5,10-Methylenetetrahydrofolate → NADP + 5-Methyltetrahydrofolate  (cytosol)
   Genes: PAS_chr2-2_0145 or PAS_chr2-2_0182